# Biosynthesis of amino acids - Trametes versicolor
KEGG pathway tvs01230
Organism: Trametes versicolor (Eukaryotes > Fungi > Basidiomycetes > Agaricomycetes)
Derived from the reference map by orthology, which does not show that the pathway is active here.
Only part of this genome's gene assignments is listed here.
Class: Pathway map

This map presents a modular architecture of the biosynthesis pathways of twenty amino acids, which may be viewed as consisting of the core part and its extensions. The core part is the KEGG module for conversion of three-carbon compounds from glyceraldehyde-3P to pyruvate, together with the pathways around serine and glycine. This KEGG module is the most conserved one in the KEGG MODULE database and is found in almost all the completely sequenced genomes. The extensions are the pathways containing the reaction modules RM001, RM033, RM032, and RM002 for biosynthesis of branched-chain amino acids (left) and basic amino acids (bottom), and the pathways for biosynthesis of histidine and aromatic amino acids (top right). It is interesting to note that the so-called essential amino acids that cannot be synthesized in human and other organisms generally appear in these extensions. Furthermore, the bottom extension of basic amino acids appears to be most divergent containing multiple pathways for lysine biosynthesis and multiple gene sets for arginine biosynthesis.

Valine/isoleucine biosynthesis, pyruvate => valine / 2-oxobutanoate => isoleucine (module M00019, complete in this genome)
Step 1: Pyruvate => (S)-2-Acetolactate. (S)-2-Acetolactate + CO2 <=> 2 Pyruvate (R00226, EC 2.2.1.6). Catalysed by acetolactate synthase I/II/III large subunit: TRAVEDRAFT_119185; acetolactate synthase I/III small subunit: TRAVEDRAFT_43512.
Step 2: (S)-2-Acetolactate <=> 3-Hydroxy-3-methyl-2-oxobutanoic acid (R05071, EC 1.1.1.86). Catalysed by ketol-acid reductoisomerase: TRAVEDRAFT_126792.
Step 3: 3-Hydroxy-3-methyl-2-oxobutanoic acid => (R)-2,3-Dihydroxy-3-methylbutanoate. (R)-2,3-Dihydroxy-3-methylbutanoate + NADP+ <=> 3-Hydroxy-3-methyl-2-oxobutanoic acid + NADPH + H+ (R04440, EC 1.1.1.86). Catalysed by ketol-acid reductoisomerase: TRAVEDRAFT_126792.
Alternative to steps 2-3: (S)-2-Acetolactate => (R)-2,3-Dihydroxy-3-methylbutanoate. (R)-2,3-Dihydroxy-3-methylbutanoate + NADP+ <=> (S)-2-Acetolactate + NADPH + H+ (R04439, EC 1.1.1.86). Catalysed by ketol-acid reductoisomerase: TRAVEDRAFT_126792.
Step 4: (R)-2,3-Dihydroxy-3-methylbutanoate => 3-Methyl-2-oxobutanoic acid. (R)-2,3-Dihydroxy-3-methylbutanoate <=> 3-Methyl-2-oxobutanoic acid + H2O (R04441, EC 4.2.1.9). Catalysed by dihydroxy-acid dehydratase: TRAVEDRAFT_112760, TRAVEDRAFT_71513.
Step 5: 3-Methyl-2-oxobutanoic acid <=> L-Valine. L-Valine + 2-Oxoglutarate <=> 3-Methyl-2-oxobutanoic acid + L-Glutamate (R01214, EC 2.6.1.42). Catalysed by branched-chain amino acid aminotransferase: TRAVEDRAFT_108904, TRAVEDRAFT_43162, TRAVEDRAFT_49516.
Step 6: New starting compound: 2-Oxobutanoate => (S)-2-Aceto-2-hydroxybutanoate. Pyruvate + 2-Oxobutanoate <=> (S)-2-Aceto-2-hydroxybutanoate + CO2 (R08648, EC 2.2.1.6). Catalysed by acetolactate synthase I/II/III large subunit: TRAVEDRAFT_119185; acetolactate synthase I/III small subunit: TRAVEDRAFT_43512.
Step 7: (S)-2-Aceto-2-hydroxybutanoate <=> (R)-3-Hydroxy-3-methyl-2-oxopentanoate (R05069, EC 1.1.1.86). Catalysed by ketol-acid reductoisomerase: TRAVEDRAFT_126792.
Step 8: (R)-3-Hydroxy-3-methyl-2-oxopentanoate => (R)-2,3-Dihydroxy-3-methylpentanoate. (R)-2,3-Dihydroxy-3-methylpentanoate + NADP+ <=> (R)-3-Hydroxy-3-methyl-2-oxopentanoate + NADPH + H+ (R05068, EC 1.1.1.86). Catalysed by ketol-acid reductoisomerase: TRAVEDRAFT_126792.
Step 9: (R)-2,3-Dihydroxy-3-methylpentanoate => (S)-3-Methyl-2-oxopentanoic acid. (R)-2,3-Dihydroxy-3-methylpentanoate <=> (S)-3-Methyl-2-oxopentanoic acid + H2O (R05070, EC 4.2.1.9). Catalysed by dihydroxy-acid dehydratase: TRAVEDRAFT_112760, TRAVEDRAFT_71513.
Step 10: (S)-3-Methyl-2-oxopentanoic acid <=> L-Isoleucine. L-Isoleucine + 2-Oxoglutarate <=> (S)-3-Methyl-2-oxopentanoic acid + L-Glutamate (R02199, EC 2.6.1.42). Catalysed by branched-chain amino acid aminotransferase: TRAVEDRAFT_108904, TRAVEDRAFT_43162, TRAVEDRAFT_49516.

Histidine biosynthesis, PRPP => histidine (module M00026, complete in this genome)
Step 1: 5-Phospho-alpha-D-ribose 1-diphosphate => 1-(5-Phospho-D-ribosyl)-ATP. 1-(5-Phospho-D-ribosyl)-ATP + Diphosphate <=> ATP + 5-Phospho-alpha-D-ribose 1-diphosphate (R01071, EC 2.4.2.17). Catalysed by ATP phosphoribosyltransferase: TRAVEDRAFT_60665.
Step 2: 1-(5-Phospho-D-ribosyl)-ATP => Phosphoribosyl-AMP. 1-(5-Phospho-D-ribosyl)-ATP + H2O <=> Phosphoribosyl-AMP + Diphosphate (R04035, EC 3.6.1.31). Catalysed by phosphoribosyl-ATP pyrophosphohydrolase / phosphoribosyl-AMP cyclohydrolase / histidinol dehydrogenase: TRAVEDRAFT_117325.
Step 3: Phosphoribosyl-AMP => 5-(5-Phospho-D-ribosylaminoformimino)-1-(5-phosphoribosyl)-imidazole-4-carboxamide. Phosphoribosyl-AMP + H2O <=> 5-(5-Phospho-D-ribosylaminoformimino)-1-(5-phosphoribosyl)-imidazole-4-carboxamide (R04037, EC 3.5.4.19). Catalysed by phosphoribosyl-ATP pyrophosphohydrolase / phosphoribosyl-AMP cyclohydrolase / histidinol dehydrogenase: TRAVEDRAFT_117325.
Step 4: 5-(5-Phospho-D-ribosylaminoformimino)-1-(5-phosphoribosyl)-imidazole-4-carboxamide <=> N-(5'-Phospho-D-1'-ribulosylformimino)-5-amino-1-(5''-phospho-D-ribosyl)-4-imidazolecarboxamide (R04640, EC 5.3.1.16). Catalysed by phosphoribosylformimino-5-aminoimidazole carboxamide ribotide isomerase: TRAVEDRAFT_56649.
Step 5: N-(5'-Phospho-D-1'-ribulosylformimino)-5-amino-1-(5''-phospho-D-ribosyl)-4-imidazolecarboxamide => D-erythro-1-(Imidazol-4-yl)glycerol 3-phosphate. N-(5'-Phospho-D-1'-ribulosylformimino)-5-amino-1-(5''-phospho-D-ribosyl)-4-imidazolecarboxamide + L-Glutamine <=> D-erythro-1-(Imidazol-4-yl)glycerol 3-phosphate + 1-(5'-Phosphoribosyl)-5-amino-4-imidazolecarboxamide + L-Glutamate (R04558, EC 4.3.2.10). Catalysed by imidazole glycerol-phosphate synthase: TRAVEDRAFT_137683, TRAVEDRAFT_54712, TRAVEDRAFT_62114.
Step 6: D-erythro-1-(Imidazol-4-yl)glycerol 3-phosphate => 3-(Imidazol-4-yl)-2-oxopropyl phosphate. D-erythro-1-(Imidazol-4-yl)glycerol 3-phosphate <=> 3-(Imidazol-4-yl)-2-oxopropyl phosphate + H2O (R03457, EC 4.2.1.19). Catalysed by imidazoleglycerol-phosphate dehydratase: TRAVEDRAFT_27762.
Step 7: 3-(Imidazol-4-yl)-2-oxopropyl phosphate => L-Histidinol phosphate. L-Histidinol phosphate + 2-Oxoglutarate <=> 3-(Imidazol-4-yl)-2-oxopropyl phosphate + L-Glutamate (R03243, EC 2.6.1.9). Catalysed by histidinol-phosphate aminotransferase: TRAVEDRAFT_152015.
Step 8: L-Histidinol phosphate => L-Histidinol. L-Histidinol phosphate + H2O <=> L-Histidinol + Orthophosphate (R03013, EC 3.1.3.15). Catalysed by histidinol-phosphatase (PHP family): TRAVEDRAFT_133572.
Step 9: L-Histidinol => L-Histidinal. L-Histidinol + NAD+ <=> L-Histidinal + NADH + H+ (R03012, EC 1.1.1.23). Catalysed by phosphoribosyl-ATP pyrophosphohydrolase / phosphoribosyl-AMP cyclohydrolase / histidinol dehydrogenase: TRAVEDRAFT_117325.
Step 10: L-Histidinal => L-Histidine. L-Histidinal + H2O + NAD+ <=> L-Histidine + NADH + H+ (R01163, EC 1.1.1.23). Catalysed by phosphoribosyl-ATP pyrophosphohydrolase / phosphoribosyl-AMP cyclohydrolase / histidinol dehydrogenase: TRAVEDRAFT_117325.

Shikimate pathway, phosphoenolpyruvate + erythrose-4P => chorismate (module M00022, complete in this genome)
Step 1: Phosphoenolpyruvate + D-Erythrose 4-phosphate => 2-Dehydro-3-deoxy-D-arabino-heptonate 7-phosphate. Phosphoenolpyruvate + D-Erythrose 4-phosphate + H2O <=> 2-Dehydro-3-deoxy-D-arabino-heptonate 7-phosphate + Orthophosphate (R01826, EC 2.5.1.54). Catalysed by 3-deoxy-7-phosphoheptulonate synthase: TRAVEDRAFT_121918, TRAVEDRAFT_49388, TRAVEDRAFT_56718.
Step 2: 2-Dehydro-3-deoxy-D-arabino-heptonate 7-phosphate => 3-Dehydroquinate. 2-Dehydro-3-deoxy-D-arabino-heptonate 7-phosphate <=> 3-Dehydroquinate + Orthophosphate (R03083, EC 4.2.3.4). Catalysed by pentafunctional AROM polypeptide: TRAVEDRAFT_172173.
Step 3: 3-Dehydroquinate => 3-Dehydroshikimate. 3-Dehydroquinate <=> 3-Dehydroshikimate + H2O (R03084, EC 4.2.1.10). Catalysed by pentafunctional AROM polypeptide: TRAVEDRAFT_172173.
Step 4: 3-Dehydroshikimate => Shikimate. Shikimate + NADP+ <=> 3-Dehydroshikimate + NADPH + H+ (R02413, EC 1.1.1.25). Catalysed by pentafunctional AROM polypeptide: TRAVEDRAFT_172173.
Step 5: Shikimate => Shikimate 3-phosphate. ATP + Shikimate <=> ADP + Shikimate 3-phosphate (R02412, EC 2.7.1.71). Catalysed by pentafunctional AROM polypeptide: TRAVEDRAFT_172173.
Step 6: Shikimate 3-phosphate => 5-O-(1-Carboxyvinyl)-3-phosphoshikimate. Phosphoenolpyruvate + Shikimate 3-phosphate <=> Orthophosphate + 5-O-(1-Carboxyvinyl)-3-phosphoshikimate (R03460, EC 2.5.1.19). Catalysed by pentafunctional AROM polypeptide: TRAVEDRAFT_172173.
Step 7: 5-O-(1-Carboxyvinyl)-3-phosphoshikimate => Chorismate. 5-O-(1-Carboxyvinyl)-3-phosphoshikimate <=> Chorismate + Orthophosphate (R01714, EC 4.2.3.5). Catalysed by chorismate synthase: TRAVEDRAFT_17003.

Tryptophan biosynthesis, chorismate => tryptophan (module M00023, complete in this genome)
Step 1: Chorismate => Anthranilate. Chorismate + Ammonia <=> Anthranilate + Pyruvate + H2O (R00985, EC 4.1.3.27). Catalysed by anthranilate synthase component I: TRAVEDRAFT_64032; anthranilate synthase / indole-3-glycerol phosphate synthase / phosphoribosylanthranilate isomerase: TRAVEDRAFT_160974. Alternatively: Chorismate + L-Glutamine <=> Anthranilate + Pyruvate + L-Glutamate (R00986, EC 4.1.3.27). Catalysed by anthranilate synthase component I: TRAVEDRAFT_64032; anthranilate synthase / indole-3-glycerol phosphate synthase / phosphoribosylanthranilate isomerase: TRAVEDRAFT_160974.
Step 2: Anthranilate => N-(5-Phospho-D-ribosyl)anthranilate. N-(5-Phospho-D-ribosyl)anthranilate + Diphosphate <=> Anthranilate + 5-Phospho-alpha-D-ribose 1-diphosphate (R01073, EC 2.4.2.18). Catalysed by anthranilate phosphoribosyltransferase: TRAVEDRAFT_156387.
Step 3: N-(5-Phospho-D-ribosyl)anthranilate <=> 1-(2-Carboxyphenylamino)-1-deoxy-D-ribulose 5-phosphate (R03509, EC 5.3.1.24). Catalysed by anthranilate synthase / indole-3-glycerol phosphate synthase / phosphoribosylanthranilate isomerase: TRAVEDRAFT_160974.
Step 4: 1-(2-Carboxyphenylamino)-1-deoxy-D-ribulose 5-phosphate => Indoleglycerol phosphate. 1-(2-Carboxyphenylamino)-1-deoxy-D-ribulose 5-phosphate <=> Indoleglycerol phosphate + CO2 + H2O (R03508, EC 4.1.1.48). Catalysed by anthranilate synthase / indole-3-glycerol phosphate synthase / phosphoribosylanthranilate isomerase: TRAVEDRAFT_160974.
Step 5: Indoleglycerol phosphate => L-Tryptophan. L-Serine + Indoleglycerol phosphate <=> L-Tryptophan + D-Glyceraldehyde 3-phosphate + H2O (R02722, EC 4.2.1.20). Catalysed by tryptophan synthase: TRAVEDRAFT_136663, TRAVEDRAFT_136779, TRAVEDRAFT_61512.

Glycolysis, core module involving three-carbon compounds (module M00002, complete in this genome)
Step 1: Glycerone phosphate <=> D-Glyceraldehyde 3-phosphate. D-Glyceraldehyde 3-phosphate <=> Glycerone phosphate (R01015, EC 5.3.1.1). Catalysed by triosephosphate isomerase (TIM): TRAVEDRAFT_171695.
Step 2: D-Glyceraldehyde 3-phosphate <=> 3-Phospho-D-glyceroyl phosphate. D-Glyceraldehyde 3-phosphate + Orthophosphate + NAD+ <=> 3-Phospho-D-glyceroyl phosphate + NADH + H+ (R01061, EC 1.2.1.12). Catalysed by glyceraldehyde 3-phosphate dehydrogenase (phosphorylating): TRAVEDRAFT_30062.
Step 3: 3-Phospho-D-glyceroyl phosphate <=> 3-Phospho-D-glycerate. ATP + 3-Phospho-D-glycerate <=> ADP + 3-Phospho-D-glyceroyl phosphate (R01512, EC 2.7.2.3). Catalysed by phosphoglycerate kinase: TRAVEDRAFT_146294.
Step 4: 3-Phospho-D-glycerate <=> 2-Phospho-D-glycerate. 2-Phospho-D-glycerate <=> 3-Phospho-D-glycerate (R01518, EC 5.4.2.11, 5.4.2.12). Catalysed by 2,3-bisphosphoglycerate-independent phosphoglycerate mutase: TRAVEDRAFT_25215; 2,3-bisphosphoglycerate-dependent phosphoglycerate mutase: TRAVEDRAFT_35966.
Step 5: 2-Phospho-D-glycerate <=> Phosphoenolpyruvate. 2-Phospho-D-glycerate <=> Phosphoenolpyruvate + H2O (R00658, EC 4.2.1.11). Catalysed by enolase 1/2/3: TRAVEDRAFT_54983.
Step 6: Phosphoenolpyruvate => Pyruvate. ATP + Pyruvate <=> ADP + Phosphoenolpyruvate (R00200, EC 2.7.1.40). Catalysed by pyruvate kinase: TRAVEDRAFT_110904.

Lysine biosynthesis, AAA pathway, 2-oxoglutarate => 2-aminoadipate => lysine (module M00030, complete in this genome)
Step 1: 2-Oxoglutarate + Acetyl-CoA => (R)-2-Hydroxybutane-1,2,4-tricarboxylate. Reaction R00271.
Step 2: (R)-2-Hydroxybutane-1,2,4-tricarboxylate => (Z)-But-1-ene-1,2,4-tricarboxylate. (R)-2-Hydroxybutane-1,2,4-tricarboxylate <=> (Z)-But-1-ene-1,2,4-tricarboxylate + H2O (R03444, EC 4.2.1.-). Catalysed by homoaconitase: TRAVEDRAFT_55659.
Step 3: (Z)-But-1-ene-1,2,4-tricarboxylate => Homoisocitrate. Reaction R04371.
Step 4: Homoisocitrate => 2-Oxoadipate. Homoisocitrate + NAD+ <=> 2-Oxoadipate + CO2 + NADH + H+ (R01934, EC 1.1.1.87). Catalysed by homoisocitrate dehydrogenase: TRAVEDRAFT_163469.
Step 5: 2-Oxoadipate <=> L-2-Aminoadipate. L-2-Aminoadipate + 2-Oxoglutarate <=> 2-Oxoadipate + L-Glutamate (R01939, EC 2.6.1.39). Catalysed by aromatic amino acid aminotransferase I / 2-aminoadipate transaminase: TRAVEDRAFT_133162, TRAVEDRAFT_56842.
Step 6: L-2-Aminoadipate => L-2-Aminoadipate adenylate. Reaction R03098.
Step 7: L-2-Aminoadipate adenylate => alpha-Aminoadipoyl-S-acyl enzyme. Reaction R04863.
Step 8: alpha-Aminoadipoyl-S-acyl enzyme => L-2-Aminoadipate 6-semialdehyde. Reaction R04390.
Step 9: L-2-Aminoadipate 6-semialdehyde => N6-(L-1,3-Dicarboxypropyl)-L-lysine. N6-(L-1,3-Dicarboxypropyl)-L-lysine + NADP+ + H2O <=> L-Glutamate + L-2-Aminoadipate 6-semialdehyde + NADPH + H+ (R02315, EC 1.5.1.10). Catalysed by spermidine synthase / saccharopine dehydrogenase (NADP+, L-glutamate-forming): TRAVEDRAFT_53623.
Step 10: N6-(L-1,3-Dicarboxypropyl)-L-lysine => L-Lysine. N6-(L-1,3-Dicarboxypropyl)-L-lysine + NAD+ + H2O <=> L-Lysine + 2-Oxoglutarate + NADH + H+ (R00715, EC 1.5.1.7). Catalysed by saccharopine dehydrogenase (NAD+, L-lysine forming): TRAVEDRAFT_55646.

Pentose phosphate pathway, non-oxidative phase, fructose-6P => ribose-5P (module M00007, complete in this genome)
Step 1: D-Fructose 6-phosphate + D-Glyceraldehyde 3-phosphate <=> D-Erythrose 4-phosphate + D-Xylulose 5-phosphate (R01067, EC 2.2.1.1). Catalysed by transketolase: TRAVEDRAFT_64053.
Step 2: D-Erythrose 4-phosphate + D-Fructose 6-phosphate <=> Sedoheptulose 7-phosphate + D-Glyceraldehyde 3-phosphate. Sedoheptulose 7-phosphate + D-Glyceraldehyde 3-phosphate <=> D-Erythrose 4-phosphate + D-Fructose 6-phosphate (R08575, EC 2.2.1.2). Catalysed by transaldolase: TRAVEDRAFT_111781, TRAVEDRAFT_30435, TRAVEDRAFT_32599, TRAVEDRAFT_54781.
Step 3: Sedoheptulose 7-phosphate + D-Glyceraldehyde 3-phosphate <=> D-Ribose 5-phosphate + D-Xylulose 5-phosphate (R01641, EC 2.2.1.1). Catalysed by transketolase: TRAVEDRAFT_64053.
Step 4: D-Xylulose 5-phosphate <=> D-Ribulose 5-phosphate. D-Ribulose 5-phosphate <=> D-Xylulose 5-phosphate (R01529, EC 5.1.3.1). Catalysed by ribulose-phosphate 3-epimerase: TRAVEDRAFT_158451.
Step 5: D-Ribulose 5-phosphate <=> D-Ribose 5-phosphate. D-Ribose 5-phosphate <=> D-Ribulose 5-phosphate (R01056, EC 5.3.1.6). Catalysed by ribose 5-phosphate isomerase A: TRAVEDRAFT_172153.

Citrate cycle, first carbon oxidation, oxaloacetate => 2-oxoglutarate (module M00010, complete in this genome)
Step 1: Oxaloacetate + Acetyl-CoA => Citrate. Citrate + CoA <=> Acetyl-CoA + H2O + Oxaloacetate (R00351, EC 2.3.3.1). Catalysed by citrate synthase: TRAVEDRAFT_29634, TRAVEDRAFT_48824.
Step 2: Citrate => Isocitrate. Citrate <=> cis-Aconitate + H2O (R01325, EC 4.2.1.3). Catalysed by aconitate hydratase: TRAVEDRAFT_170534. Then: Isocitrate <=> cis-Aconitate + H2O (R01900, EC 4.2.1.3). Catalysed by aconitate hydratase: TRAVEDRAFT_170534. Alternatively: Citrate <=> Isocitrate (R01324, EC 4.2.1.3). Catalysed by aconitate hydratase: TRAVEDRAFT_170534.
Step 3: Isocitrate => 2-Oxoglutarate. Isocitrate + NADP+ <=> Oxalosuccinate + NADPH + H+ (R01899, EC 1.1.1.42). Catalysed by isocitrate dehydrogenase: TRAVEDRAFT_31439. Then: Oxalosuccinate <=> 2-Oxoglutarate + CO2 (R00268, EC 1.1.1.42). Catalysed by isocitrate dehydrogenase: TRAVEDRAFT_31439. Alternatively: Isocitrate + NADP+ <=> 2-Oxoglutarate + CO2 + NADPH + H+ (R00267, EC 1.1.1.42). Catalysed by isocitrate dehydrogenase: TRAVEDRAFT_31439. Alternatively: Isocitrate + NAD+ <=> 2-Oxoglutarate + CO2 + NADH + H+ (R00709, EC 1.1.1.41). Catalysed by isocitrate dehydrogenase (NAD+): TRAVEDRAFT_118212, TRAVEDRAFT_27411.

Tyrosine biosynthesis, chorismate => HPP => tyrosine (module M00025, complete in this genome)
Step 1: Chorismate <=> Prephenate (R01715, EC 5.4.99.5). Catalysed by chorismate mutase: TRAVEDRAFT_46764.
Step 2: Prephenate => 3-(4-Hydroxyphenyl)pyruvate. Prephenate + NADP+ <=> 3-(4-Hydroxyphenyl)pyruvate + CO2 + NADPH + H+ (R01730, EC 1.3.1.13). Catalysed by prephenate dehydrogenase (NADP+): TRAVEDRAFT_57752.
Step 3: 3-(4-Hydroxyphenyl)pyruvate => L-Tyrosine. L-Tyrosine + 2-Oxoglutarate <=> 3-(4-Hydroxyphenyl)pyruvate + L-Glutamate (R00734, EC 2.6.1.1, 2.6.1.5, 2.6.1.57, 2.6.1.9). Catalysed by histidinol-phosphate aminotransferase: TRAVEDRAFT_152015; aromatic amino acid aminotransferase I / 2-aminoadipate transaminase: TRAVEDRAFT_133162, TRAVEDRAFT_56842; aspartate aminotransferase, cytoplasmic: TRAVEDRAFT_145091; aspartate aminotransferase, mitochondrial: TRAVEDRAFT_109115.

Arginine biosynthesis, ornithine => arginine (module M00844, complete in this genome)
Step 1: Carbamoyl phosphate + L-Ornithine => L-Citrulline. Carbamoyl phosphate + L-Ornithine <=> Orthophosphate + L-Citrulline (R01398, EC 2.1.3.3). Catalysed by ornithine carbamoyltransferase: TRAVEDRAFT_155608.
Step 2: L-Citrulline + L-Aspartate => N-(L-Arginino)succinate. ATP + L-Citrulline + L-Aspartate <=> AMP + Diphosphate + N-(L-Arginino)succinate (R01954, EC 6.3.4.5). Catalysed by argininosuccinate synthase: TRAVEDRAFT_59636.
Step 3: N-(L-Arginino)succinate => L-Arginine + Fumarate. N-(L-Arginino)succinate <=> Fumarate + L-Arginine (R01086, EC 4.3.2.1). Catalysed by argininosuccinate lyase: TRAVEDRAFT_27767.

Cysteine biosynthesis, homocysteine + serine => cysteine (module M00338, complete in this genome)
Step 1: L-Serine + L-Homocysteine => L-Cystathionine. L-Serine + L-Homocysteine <=> L-Cystathionine + H2O (R01290, EC 4.2.1.22). Catalysed by cystathionine beta-synthase: TRAVEDRAFT_124382.
Step 2: L-Cystathionine => L-Cysteine. L-Cystathionine + H2O <=> L-Cysteine + Ammonia + 2-Oxobutanoate (R01001, EC 4.4.1.1). Catalysed by cystathionine gamma-lyase: TRAVEDRAFT_30565.

Methionine biosynthesis, aspartate => homoserine => methionine (module M00017, partly present)
Step 1: L-Aspartate => 4-Phospho-L-aspartate. ATP + L-Aspartate <=> ADP + 4-Phospho-L-aspartate (R00480, EC 2.7.2.4). Catalysed by aspartate kinase: TRAVEDRAFT_151940.
Step 2: 4-Phospho-L-aspartate => L-Aspartate 4-semialdehyde. Reaction R02291.
Step 3: L-Aspartate 4-semialdehyde => L-Homoserine. L-Homoserine + NAD+ <=> L-Aspartate 4-semialdehyde + NADH + H+ (R01773, EC 1.1.1.3). Catalysed by homoserine dehydrogenase: TRAVEDRAFT_30896. Alternatively: L-Homoserine + NADP+ <=> L-Aspartate 4-semialdehyde + NADPH + H+ (R01775, EC 1.1.1.3). Catalysed by homoserine dehydrogenase: TRAVEDRAFT_30896.
Step 4: L-Homoserine => O-Succinyl-L-homoserine. Succinyl-CoA + L-Homoserine <=> CoA + O-Succinyl-L-homoserine (R01777, EC 2.3.1.46). Catalysed by homoserine O-acetyltransferase/O-succinyltransferase: TRAVEDRAFT_149725.
Step 5: O-Succinyl-L-homoserine => L-Cystathionine. O-Succinyl-L-homoserine + L-Cysteine <=> L-Cystathionine + Succinate (R03260, EC 2.5.1.48). Catalysed by cystathionine gamma-synthase: TRAVEDRAFT_142870, TRAVEDRAFT_153079.
Step 6: From the product of step 3: L-Homoserine => O-Phospho-L-homoserine. ATP + L-Homoserine <=> ADP + O-Phospho-L-homoserine (R01771, EC 2.7.1.39). Catalysed by homoserine kinase: TRAVEDRAFT_159793.
Step 7: O-Phospho-L-homoserine => L-Cystathionine. Reaction R13363.
Step 8: L-Cystathionine => L-Homocysteine. Reaction R01286.
Step 9: L-Homocysteine => L-Methionine. Reaction R00946 or R04405.

Ornithine biosynthesis, glutamate => ornithine (module M00028, partly present)
Step 1: L-Glutamate => N-Acetyl-L-glutamate. Acetyl-CoA + L-Glutamate <=> CoA + N-Acetyl-L-glutamate (R00259, EC 2.3.1.1). Catalysed by amino-acid N-acetyltransferase: TRAVEDRAFT_32927; glutamate N-acetyltransferase / amino-acid N-acetyltransferase: TRAVEDRAFT_148553.
Step 2: N-Acetyl-L-glutamate => N-Acetyl-L-glutamate 5-phosphate. Reaction R02649.
Step 3: N-Acetyl-L-glutamate 5-phosphate => N-Acetyl-L-glutamate 5-semialdehyde. Reaction R03443.
Step 4: N-Acetyl-L-glutamate 5-semialdehyde => N-Acetylornithine. N-Acetylornithine + 2-Oxoglutarate <=> N-Acetyl-L-glutamate 5-semialdehyde + L-Glutamate (R02283, EC 2.6.1.11). Catalysed by acetylornithine aminotransferase: TRAVEDRAFT_144048.
Step 5: N-Acetylornithine => L-Ornithine. N-Acetylornithine + L-Glutamate <=> L-Ornithine + N-Acetyl-L-glutamate (R02282, EC 2.3.1.35). Catalysed by glutamate N-acetyltransferase / amino-acid N-acetyltransferase: TRAVEDRAFT_148553.

Serine biosynthesis, glycerate-3P => serine (module M00020, partly present)
Step 1: 3-Phospho-D-glycerate <=> 3-Phosphonooxypyruvate. 3-Phospho-D-glycerate + NAD+ <=> 3-Phosphonooxypyruvate + NADH + H+ (R01513, EC 1.1.1.95). Catalysed by D-3-phosphoglycerate dehydrogenase / 2-oxoglutarate reductase: TRAVEDRAFT_62115.
Step 2: 3-Phosphonooxypyruvate <=> O-Phospho-L-serine. O-Phospho-L-serine + 2-Oxoglutarate <=> 3-Phosphonooxypyruvate + L-Glutamate (R04173, EC 2.6.1.52). Catalysed by phosphoserine aminotransferase: TRAVEDRAFT_156844.
Step 3: O-Phospho-L-serine => L-Serine. Reaction R00582.

Formaldehyde assimilation, ribulose monophosphate pathway (module M00345, partly present)
Step 1: D-Ribulose 5-phosphate + Formaldehyde <=> D-arabino-Hex-3-ulose 6-phosphate. Reaction R05338.
Step 2: D-arabino-Hex-3-ulose 6-phosphate <=> D-Fructose 6-phosphate. Reaction R05339.
Step 3: D-Fructose 6-phosphate <=> D-Fructose 1,6-bisphosphate. ATP + D-Fructose 6-phosphate <=> ADP + D-Fructose 1,6-bisphosphate (R00756, EC 2.7.1.11). Catalysed by 6-phosphofructokinase 1: TRAVEDRAFT_29629.
Step 4: D-Fructose 1,6-bisphosphate <=> D-Glyceraldehyde 3-phosphate. D-Fructose 1,6-bisphosphate <=> Glycerone phosphate + D-Glyceraldehyde 3-phosphate (R01068, EC 4.1.2.13). Catalysed by fructose-bisphosphate aldolase, class II: TRAVEDRAFT_147704, TRAVEDRAFT_31116.

Further reactions
L-Threonine => 2-Oxobutanoate. L-Threonine <=> 2-Oxobutanoate + Ammonia (R00996, EC 4.3.1.19). Catalysed by threonine dehydratase: TRAVEDRAFT_160600; L-serine/L-threonine ammonia-lyase: TRAVEDRAFT_120300, TRAVEDRAFT_36244.
L-Methionine => S-Adenosyl-L-methionine. Orthophosphate + Diphosphate + S-Adenosyl-L-methionine <=> ATP + L-Methionine + H2O (R00177, EC 2.5.1.6). Catalysed by S-adenosylmethionine synthetase: TRAVEDRAFT_145618, TRAVEDRAFT_74027.
L-Arginine => L-Ornithine + Urea. L-Arginine + H2O <=> L-Ornithine + Urea (R00551, EC 3.5.3.1). Catalysed by arginase: TRAVEDRAFT_119923.
O-Phospho-L-homoserine => L-Threonine. O-Phospho-L-homoserine + H2O <=> L-Threonine + Orthophosphate (R01466, EC 4.2.3.1). Catalysed by threonine synthase: TRAVEDRAFT_66962.
D-erythro-3-Methylmalate => 2-Oxobutanoate. 2-Oxobutanoate + CO2 + NADH + H+ <=> D-erythro-3-Methylmalate + NAD+ (R00994, EC 1.1.1.85). Catalysed by 3-isopropylmalate dehydrogenase: TRAVEDRAFT_44509.
Phenylpyruvate => L-Phenylalanine. L-Phenylalanine + 2-Oxoglutarate <=> Phenylpyruvate + L-Glutamate (R00694, EC 2.6.1.1, 2.6.1.5, 2.6.1.57, 2.6.1.9). Catalysed by histidinol-phosphate aminotransferase: TRAVEDRAFT_152015; aromatic amino acid aminotransferase I / 2-aminoadipate transaminase: TRAVEDRAFT_133162, TRAVEDRAFT_56842; aspartate aminotransferase, cytoplasmic: TRAVEDRAFT_145091; aspartate aminotransferase, mitochondrial: TRAVEDRAFT_109115.
O-Acetyl-L-serine + Hydrogen sulfide => L-Cysteine. O-Acetyl-L-serine + Hydrogen sulfide <=> L-Cysteine + Acetate (R00897, EC 2.5.1.47). Catalysed by cysteine synthase: TRAVEDRAFT_26407, TRAVEDRAFT_56075; O-acetylhomoserine/O-acetylserine sulfhydrylase: TRAVEDRAFT_24316, TRAVEDRAFT_53371, TRAVEDRAFT_61195.
D-Ribose 5-phosphate => 5-Phospho-alpha-D-ribose 1-diphosphate. ATP + D-Ribose 5-phosphate <=> AMP + 5-Phospho-alpha-D-ribose 1-diphosphate (R01049, EC 2.7.6.1). Catalysed by ribose-phosphate pyrophosphokinase: TRAVEDRAFT_120502, TRAVEDRAFT_25760.
Pyruvate => Oxaloacetate. ATP + Pyruvate + HCO3- <=> ADP + Orthophosphate + Oxaloacetate (R00344, EC 6.4.1.1). Catalysed by pyruvate carboxylase: TRAVEDRAFT_22061, TRAVEDRAFT_72201.
3-Methyl-2-oxobutanoic acid => alpha-Isopropylmalate. alpha-Isopropylmalate + CoA <=> Acetyl-CoA + 3-Methyl-2-oxobutanoic acid + H2O (R01213, EC 2.3.3.13). Catalysed by 2-isopropylmalate synthase: TRAVEDRAFT_36100.
alpha-Isopropylmalate => (2R,3S)-3-Isopropylmalate. (2R,3S)-3-Isopropylmalate <=> alpha-Isopropylmalate (R10170, EC 4.2.1.33). Catalysed by 3-isopropylmalate dehydratase: TRAVEDRAFT_163369, TRAVEDRAFT_39797.
(2R,3S)-3-Isopropylmalate => 4-Methyl-2-oxopentanoate. (2R,3S)-3-Isopropylmalate + NAD+ <=> 4-Methyl-2-oxopentanoate + CO2 + NADH + H+ (R10052, EC 1.1.1.85). Catalysed by 3-isopropylmalate dehydrogenase: TRAVEDRAFT_44509.
L-Aspartate <=> Oxaloacetate. L-Aspartate + 2-Oxoglutarate <=> Oxaloacetate + L-Glutamate (R00355, EC 2.6.1.1). Catalysed by aspartate aminotransferase, cytoplasmic: TRAVEDRAFT_145091; aspartate aminotransferase, mitochondrial: TRAVEDRAFT_109115.
L-Aspartate => L-Asparagine. ATP + L-Aspartate + L-Glutamine + H2O <=> AMP + Diphosphate + L-Asparagine + L-Glutamate (R00578, EC 6.3.5.4). Catalysed by asparagine synthase (glutamine-hydrolysing): TRAVEDRAFT_63732.
L-Glutamate => L-Glutamine. ATP + L-Glutamate + Ammonia <=> ADP + Orthophosphate + L-Glutamine (R00253, EC 6.3.1.2). Catalysed by glutamine synthetase: TRAVEDRAFT_116287, TRAVEDRAFT_164678.
L-Threonine <=> Glycine. L-Threonine <=> Glycine + Acetaldehyde (R00751, EC 4.1.2.48). Catalysed by threonine aldolase: TRAVEDRAFT_55693.
Glycine <=> L-Serine. 5,10-Methylenetetrahydrofolate + Glycine + H2O <=> Tetrahydrofolate + L-Serine (R00945, EC 2.1.2.1). Catalysed by glycine hydroxymethyltransferase: TRAVEDRAFT_157272.
L-Serine => Pyruvate. L-Serine <=> Pyruvate + Ammonia (R00220, EC 4.3.1.17, 4.3.1.19). Catalysed by threonine dehydratase: TRAVEDRAFT_160600; L-serine/L-threonine ammonia-lyase: TRAVEDRAFT_120300, TRAVEDRAFT_36244.
2-Oxoglutarate <=> L-Glutamate. L-Alanine + 2-Oxoglutarate <=> Pyruvate + L-Glutamate (R00258, EC 2.6.1.2). Catalysed by alanine transaminase: TRAVEDRAFT_133775.
O-Phospho-L-serine => L-Cysteine. O-Phospho-L-serine + Hydrogen sulfide <=> L-Cysteine + Orthophosphate (R07274, EC 2.5.1.47). Catalysed by cysteine synthase: TRAVEDRAFT_26407, TRAVEDRAFT_56075.
L-Histidinol => L-Histidine. L-Histidinol + 2 NAD+ + H2O <=> L-Histidine + 2 NADH + 2 H+ (R01158, EC 1.1.1.23). Catalysed by phosphoribosyl-ATP pyrophosphohydrolase / phosphoribosyl-AMP cyclohydrolase / histidinol dehydrogenase: TRAVEDRAFT_117325.
L-Leucine <=> 4-Methyl-2-oxopentanoate. L-Leucine + 2-Oxoglutarate <=> 4-Methyl-2-oxopentanoate + L-Glutamate (R01090, EC 2.6.1.42). Catalysed by branched-chain amino acid aminotransferase: TRAVEDRAFT_108904, TRAVEDRAFT_43162, TRAVEDRAFT_49516.

Other genes on the map
TRAVEDRAFT_27775: glutamate synthase (NADH) [K00264; EC 1.4.1.14]

Modules complete in this genome
Valine/isoleucine biosynthesis, pyruvate => valine / 2-oxobutanoate => isoleucine (M00019)
Shikimate pathway, phosphoenolpyruvate + erythrose-4P => chorismate (M00022)
Tryptophan biosynthesis, chorismate => tryptophan (M00023)
Tyrosine biosynthesis, chorismate => HPP => tyrosine (M00025)
Histidine biosynthesis, PRPP => histidine (M00026)
Lysine biosynthesis, AAA pathway, 2-oxoglutarate => 2-aminoadipate => lysine (M00030)
Cysteine biosynthesis, homocysteine + serine => cysteine (M00338)
Citrate cycle, first carbon oxidation, oxaloacetate => 2-oxoglutarate (M00010)
Glycolysis, core module involving three-carbon compounds (M00002)
PRPP biosynthesis, ribose-5P => PRPP (M00005)
Lysine biosynthesis, 2-oxoglutarate => 2-oxoadipate (M00433)
Pentose phosphate pathway, non-oxidative phase, fructose-6P => ribose-5P (M00007)
Isoleucine biosynthesis, threonine => 2-oxobutanoate => isoleucine (M00570)
Leucine biosynthesis, 2-oxoisovalerate => 2-oxoisocaproate (M00432)
Arginine biosynthesis, ornithine => arginine (M00844)
